AGORA2 Escherichia coli P0301867 4: Pyrimidine catabolism
Organism: Escherichia coli P0301867 4
12 reactions and 7 genes.

1. Cytosine Deaminase (CSND), EC 3.5.4.1
   cytosine + H2O + H+ => Ammonium + uracil  (cytosol)
   Genes: ECP03018674_RS03990

2. Pyrimidine-Nucleoside Phosphorylase (Uracil) (PYNP2r), EC 2.4.2.2, 2.4.2.3
   phosphate + Uridine <=> alpha-D-Ribose 1-phosphate + uracil  (cytosol)
   Genes: ECP03018674_RS22930

3. DUTP Diphosphatase (DUTPDP), EC 3.6.1.-, 3.6.1.23, 3.6.1.9
   dUTP + H2O => dUMP + H+ + Diphosphate  (cytosol)
   Genes: ECP03018674_RS21755

4. 5-Nucleotidase (dUMP) (NTD1), EC 3.1.3.5, 3.1.3.89
   dUMP + H2O => Deoxyuridine + phosphate  (cytosol)
   Genes: ECP03018674_RS04760 or ECP03018674_RS16565

5. 5-Methylcytosine aminohydrolase (MCSNAH1r), EC 3.5.4.1
   5-Methylcytosine + H2O + H+ => Ammonium + Thymine  (cytosol)
   Genes: ECP03018674_RS03990

6. Thymidine Phosphorylase (TMDPP), EC 2.4.2.2, 2.4.2.4
   phosphate + Thymidine <=> 2-Deoxy-D-ribose 1-phosphate + Thymine  (cytosol)
   Genes: ECP03018674_RS01840

7. 5-Nucleotidase (UMP) (NTD2), EC 3.1.3.5
   H2O + UMP => phosphate + Uridine  (cytosol)
   Genes: ECP03018674_RS04760

8. 5-Nucleotidase (dCMP) (NTD3), EC 3.1.3.5, 3.1.3.89
   dCMP + H2O => Deoxycytidine + phosphate  (cytosol)
   Genes: ECP03018674_RS04760

9. Deoxycytidine Deaminase (DCYTD), EC 3.5.4.5
   Deoxycytidine + H2O + H+ => Deoxyuridine + Ammonium  (cytosol)
   Genes: ECP03018674_RS13575

10. 5-Nucleotidase (CMP) (NTD4), EC 3.1.3.5, 3.1.3.91
   CMP + H2O => Cytidine + phosphate  (cytosol)
   Genes: ECP03018674_RS04760

11. Cytidine Deaminase (CYTD), EC 3.5.4.5
   Cytidine + H2O + H+ => Ammonium + Uridine  (cytosol)
   Genes: ECP03018674_RS13575

12. 5-Nucleotidase (dTMP) (NTD5), EC 3.1.3.35, 3.1.3.5, 3.1.3.89
   dTMP + H2O => phosphate + Thymidine  (cytosol)
   Genes: ECP03018674_RS04760

Genes: ECP03018674_RS03990, ECP03018674_RS13575, ECP03018674_RS21755, ECP03018674_RS04760, ECP03018674_RS16565, ECP03018674_RS22930, ECP03018674_RS01840